A KEGG organism pathway
Organism: Xanthomonas sp. CFBP 8445 (Prokaryotes > Bacteria > other Gammaproteobacteria > Xanthomonas)
The steps and any description are KEGG's general ones. This genome's genes are matched to them by orthology.
Only part of this genome's gene assignments is listed here.

Reaction sequence 1 (genes listed for only part of it)
Step 1: Chorismate => Anthranilate. Chorismate + Ammonia <=> Anthranilate + Pyruvate + H2O (R00985, EC 4.1.3.27). Catalysed by anthranilate synthase component I: trpE (NUG21_19620). Alternatively: Chorismate + L-Glutamine <=> Anthranilate + Pyruvate + L-Glutamate (R00986, EC 4.1.3.27). Catalysed by anthranilate synthase component I: trpE.
Step 2: Anthranilate <=> N-(5-Phospho-D-ribosyl)anthranilate. Reaction R01073.
Step 3: N-(5-Phospho-D-ribosyl)anthranilate <=> 1-(2-Carboxyphenylamino)-1-deoxy-D-ribulose 5-phosphate. Reaction R03509.
Step 4: 1-(2-Carboxyphenylamino)-1-deoxy-D-ribulose 5-phosphate <=> Indoleglycerol phosphate. Reaction R03508.
Step 5: Indoleglycerol phosphate <=> L-Tryptophan. L-Serine + Indoleglycerol phosphate <=> L-Tryptophan + D-Glyceraldehyde 3-phosphate + H2O (R02722, EC 4.2.1.20). Catalysed by tryptophan synthase alpha chain: trpA (NUG21_13695).

Reaction sequence 2 (genes listed for only part of it)
Step 1: Chorismate <=> Prephenate (R01715, EC 5.4.99.5). Catalysed by chorismate mutase / prephenate dehydratase: pheA (NUG21_09300).
Step 2: Prephenate => Phenylpyruvate. Prephenate <=> Phenylpyruvate + H2O + CO2 (R01373, EC 4.2.1.51). Catalysed by chorismate mutase / prephenate dehydratase: pheA.
Step 3: Phenylpyruvate <=> L-Phenylalanine. Reaction R00694.

Further reactions
  2-Dehydro-3-deoxy-D-arabino-heptonate 7-phosphate => 3-Dehydroquinate. 2-Dehydro-3-deoxy-D-arabino-heptonate 7-phosphate <=> 3-Dehydroquinate + Orthophosphate (R03083, EC 4.2.3.4). Catalysed by 3-dehydroquinate synthase: aroB (NUG21_06735).
  3-Dehydroquinate <=> 3-Dehydroshikimate. 3-Dehydroquinate <=> 3-Dehydroshikimate + H2O (R03084, EC 4.2.1.10). Catalysed by 3-dehydroquinate dehydratase II: aroQ (NUG21_18765).
  Shikimate 3-phosphate <=> 5-O-(1-Carboxyvinyl)-3-phosphoshikimate. Phosphoenolpyruvate + Shikimate 3-phosphate <=> Orthophosphate + 5-O-(1-Carboxyvinyl)-3-phosphoshikimate (R03460, EC 2.5.1.19). Catalysed by 3-phosphoshikimate 1-carboxyvinyltransferase: aroA (NUG21_09310).
  L-Arogenate => L-Phenylalanine. L-Arogenate <=> L-Phenylalanine + H2O + CO2 (R00691, EC 4.2.1.51). Catalysed by chorismate mutase / prephenate dehydratase: pheA.
  Indoleglycerol phosphate <=> Indole. Indoleglycerol phosphate <=> Indole + D-Glyceraldehyde 3-phosphate (R02340, EC 4.2.1.20). Catalysed by tryptophan synthase alpha chain: trpA.
  Indole => L-Tryptophan. L-Serine + Indole <=> L-Tryptophan + H2O (R00674, EC 4.2.1.20). Catalysed by tryptophan synthase alpha chain: trpA.

Name of this pathway: Phenylalanine, tyrosine and tryptophan biosynthesis - Xanthomonas sp. CFBP 8445
KEGG pathway xab00400
Class: Metabolism > Amino acid metabolism

Modules complete in this genome
  Shikimate pathway, phosphoenolpyruvate + erythrose-4P => chorismate (M00022)
  Tryptophan biosynthesis, chorismate => tryptophan (M00023)
  Phenylalanine biosynthesis, chorismate => phenylpyruvate => phenylalanine (M00024)
